One subsystem of AGORA 1.03 Bacillus infantis NRRL B-14911, a genome-scale metabolic model of Bacillus infantis NRRL B-14911: 3 reactions and 13 genes.

reaction | equation | compartment | EC | gene rule | PMID
Superoxide Dismutase | 2 H+ + 2 superoxide => Hydrogen peroxide + O2 | cytosol | 1.15.1.1 | g.210869.CDS.3361 or g.210869.CDS.3302 | -
hydrogen peroxide reductase (thioredoxin) | Hydrogen peroxide + Reduced thioredoxin => 2 H2O + Oxidized thioredoxin | cytosol | 1.11.1.15, 1.11.1.16 | g.210869.CDS.107 or g.210869.CDS.3619 or g.210869.CDS.1337 or g.210869.CDS.3925 or g.210869.CDS.4153 | -
Hydrogen-Peroxide:Hydrogen-Peroxide Oxidoreductase Ec:1.11.1.6 | 2 Hydrogen peroxide => 2 H2O + O2 | cytosol | - | (g.210869.CDS.117 or g.210869.CDS.3205 or g.210869.CDS.1915 or g.210869.CDS.3684 or g.210869.CDS.2412 or g.210869.CDS.5045) or (g.210869.CDS.3205 or g.210869.CDS.1915 or g.210869.CDS.117 or g.210869.CDS.2412 or g.210869.CDS.5045 or g.210869.CDS.3684) | -

Subsystem: ROS detoxification